Cardiolipin Biosynthesis CL(10:0/11:0/i-15:0/23:0) (SMP0176320, PW178012)

Organism: Homo sapiens
Category: Metabolic

Description:
Cardiolipin (CL) is an important component of the inner mitochondrial membrane where it constitutes about 20% of the total lipid composition. It is essential for the optimal function of numerous enzymes that are involved in mitochondrial energy metabolism (Wikipedia). Cardiolipin biosynthesis occurs mainly in the mitochondria, but there also exists an alternative synthesis route for CDP-diacylglycerol that takes place in the endoplasmic reticulum. This second route may supplement this pathway. All membrane-localized enzymes are coloured dark green in the image. First, dihydroxyacetone phosphate (or glycerone phosphate) from glycolysis is used by the cytosolic enzyme glycerol-3-phosphate dehydrogenase [NAD(+)] to synthesize sn-glycerol 3-phosphate. Second, the mitochondrial outer membrane enzyme glycerol-3-phosphate acyltransferase esterifies an acyl-group to the sn-1 position of sn-glycerol 3-phosphate to form 1-acyl-sn-glycerol 3-phosphate (lysophosphatidic acid or LPA). Third, the enzyme 1-acyl-sn-glycerol-3-phosphate acyltransferase converts LPA into phosphatidic acid (PA or 1,2-diacyl-sn-glycerol 3-phosphate) by esterifying an acyl-group to the sn-2 position of the glycerol backbone. PA is then transferred to the inner mitochondrial membrane to continue cardiolipin synthesis. Fourth, magnesium-dependent phosphatidate cytidylyltransferase catalyzes the conversion of PA into CDP-diacylglycerol. Fifth, CDP-diacylglycerol--glycerol-3-phosphate 3-phosphatidyltransferase synthesizes phosphatidylglycerophosphate (PGP). Sixth, phosphatidylglycerophosphatase and protein-tyrosine phosphatase dephosphorylates PGP to form phosphatidylglycerol (PG). Last, cardiolipin synthase catalyzes the synthesis of cardiolipin by transferring a phosphatidyl group from a second CDP-diacylglycerol to PG. It requires a divalent metal cation cofactor.

Reactions among these elements:
1. Dihydroxyacetone phosphate + NADH => Glycerol 3-phosphate + NAD; catalyst: Glycerol-3-phosphate dehydrogenase [NAD(+)], cytoplasmic (GPD1)
2. Decanoyl-CoA + Glycerol 3-phosphate => Coenzyme A + LysoPA(10:0/0:0); catalyst: Glycerol-3-phosphate acyltransferase (GPAM), glycerol-3-phosphate acyltransferase

Proteins:
Glycerol-3-phosphate dehydrogenase [NAD(+)], cytoplasmic (GPD1, P21695); 1-Acyl-sn-glycerol-3-phosphate acyltransferase epsilon (AGPAT5, Q9NUQ2); Phosphatidate cytidylyltransferase 2 (CDS2, O95674); CDP-diacylglycerol--glycerol-3-phosphate 3-phosphatidyltransferase, mitochondrial (PGS1, Q32NB8); Phosphatidylglycerophosphatase and protein-tyrosine phosphatase 1 (PTPMT1, Q8WUK0); Cardiolipin synthase (CRLS1, Q9UJA2); Glycerol-3-phosphate acyltransferase

Genes in the diagram:
GPAM

Metabolites:
Coenzyme A; Cytidine monophosphate; Cytidine triphosphate; Decanoyl-CoA; Dihydroxyacetone phosphate; Glycerol 3-phosphate; Hydrogen Ion; LysoPA(10:0/0:0); NAD; NADH; PG(16:0/16:0); Phosphate; Pyrophosphate; Undecanoyl-CoA; Water

References:
PMID 16678169, PMID 21173190, PMID 22409430, PMID 18238778, PMID 16460752, PMID 24549054, PMID 7772607, PMID 14702039, PMID 17974005